One subsystem of 469615.12 (emmamglass/ProbioticsAndWomensHealth), a genome-scale metabolic model of Fusobacterium gonidiaformans ATCC 25563: 8 reactions and 5 genes.
The model file names no subsystems; reactions are grouped by the subsystem or pathway that their identifiers have in BiGG, VMH, KEGG or MetaCyc, so a group may be only a fragment of its pathway.
Gene identifiers with a prefix, such as fgo:C4N16_00045, appear to be sequence matches in KEGG and can belong to other species.

1. CTP:D-Tagatose 6-phosphate 1-phosphotransferase, EC 2.7.1.11
   CTP + D-Tagatose 6-phosphate <=> CDP + D-Tagatose 1,6-biphosphate + H+  (cytosol)
   Genes: fgo:C4N16_00045

2. ITP:D-Tagatose 6-phosphate 1-phosphotransferase, EC 2.7.1.11
   ITP + D-Tagatose 6-phosphate <=> IDP + H+ + D-Tagatose 1,6-biphosphate  (cytosol)
   Genes: fgo:C4N16_00045

3. UTP:D-Tagatose 6-phosphate 1-phosphotransferase, EC 2.7.1.11
   UTP + D-Tagatose 6-phosphate <=> UDP + H+ + D-Tagatose 1,6-biphosphate  (cytosol)
   Genes: fgo:C4N16_00045

4. ATP:D-tagatose-6-phosphate 1-phosphotransferase, EC 2.7.1.11, 2.7.1.144, 2.7.1.56
   ATP + D-Tagatose 6-phosphate <=> ADP + H+ + D-Tagatose 1,6-biphosphate  (cytosol)
   Genes: fgo:C4N16_00045

5. ATP:D-galactose 1-phosphotransferase, EC 2.7.1.6
   Galactose + ATP <=> D-Galactose 1-phosphate + ADP + H+  (cytosol)
   Genes: fgo:C4N16_06500

6. UDPglucose:alpha-D-galactose-1-phosphate uridylyltransferase, EC 2.7.7.12
   UDP-glucose + D-Galactose 1-phosphate <=> UDP-galactose + Glucose-1-phosphate  (cytosol)
   Genes: fgo:C4N16_06495

7. 4-epimerase, EC 5.1.3.2
   UDP-glucose <=> UDP-galactose  (cytosol)
   Genes: fgo:C4N16_06490

8. Protein-N(Pai)-Phosphohistidine:D-Galactosamine N(Pai)-Phosphotransferase, EC 2.7.1.69
   D-Chondrosamine + Protein N-pros-phosphohistidine <=> D-Galactosamine 6-phosphate + Protein histidine  (cytosol)
   Genes: ppe:PEPE_0171

Genes: fgo:C4N16_00045, fgo:C4N16_06500, fgo:C4N16_06495, fgo:C4N16_06490, ppe:PEPE_0171

Subsystem: Galactose metabolism